One subsystem of R_bromii_L263 (cumbof/muODE), a genome-scale metabolic model of an organism or community that the file does not name: 61 reactions and 12 genes.

1. ATP:D-glucose 6-phosphotransferase, EC 2.7.1.1, 2.7.1.2
   D-Glucose + ATP → H+ + ADP + D-glucose-6-phosphate  (cytosol)
   Genes: NZ_DS480318_1_105

2. D-glucose-6-phosphate aldose-ketose-isomerase, EC 5.3.1.9
   D-glucose-6-phosphate ⇌ D-fructose-6-phosphate  (cytosol)
   Genes: NZ_DS480325_1_51

3. sedoheptulose-7-phosphate:D-glyceraldehyde-3-phosphate glyceronetransferase, EC 2.2.1.2
   Glyceraldehyde3-phosphate + Sedoheptulose7-phosphate ⇌ D-fructose-6-phosphate + D-Erythrose4-phosphate  (cytosol)
   Genes: NZ_DS480313_1_18

4. beta-D-Glucose 6-phosphate ketol-isomerase, EC 5.3.1.9
   beta-D-Glucose 6-phosphate ⇌ D-fructose-6-phosphate  (cytosol)
   Genes: NZ_DS480325_1_51

5. alpha-D-Glucose 6-phosphate ketol-isomerase, EC 5.3.1.9
   D-glucose-6-phosphate ⇌ beta-D-Glucose 6-phosphate  (cytosol)
   Genes: NZ_DS480325_1_51

6. ATP:acetate phosphotransferase, EC 2.7.2.1
   ATP + Acetate ⇌ ADP + Acetylphosphate  (cytosol)
   Genes: NZ_DS480316_1_191

7. 2-phospho-D-glycerate hydro-lyase (phosphoenolpyruvate-forming), EC 4.2.1.11
   2-Phospho-D-glycerate ⇌ H2O + Phosphoenolpyruvate  (cytosol)
   Genes: NZ_DS480316_1_55 or NZ_DS480323_1_42

8. ATP:pyruvate 2-O-phosphotransferase, EC 2.7.1.40
   H+ + ADP + Phosphoenolpyruvate → Pyruvate + ATP  (cytosol)
   Genes: NZ_DS480312_1_308

9. (S)-Lactate:NAD+ oxidoreductase, EC 1.1.1.27
   NAD + L-Lactate ⇌ H+ + Pyruvate + NADH  (cytosol)
   Genes: NZ_DS480324_1_82

10. GTP:pyruvate 2-O-phosphotransferase, EC 2.7.1.40
   H+ + Phosphoenolpyruvate + GDP → Pyruvate + GTP  (cytosol)
   Genes: NZ_DS480312_1_308

11. CTP:pyruvate 2-O-phosphotransferase, EC 2.7.1.40
   H+ + Phosphoenolpyruvate + CDP → Pyruvate + CTP  (cytosol)
   Genes: NZ_DS480312_1_308

12. UTP:pyruvate 2-O-phosphotransferase, EC 2.7.1.40
   H+ + UDP + Phosphoenolpyruvate → Pyruvate + UTP  (cytosol)
   Genes: NZ_DS480312_1_308

13. ITP:pyruvate 2-O-phosphotransferase, EC 2.7.1.40
   H+ + Phosphoenolpyruvate + IDP → Pyruvate + ITP  (cytosol)
   Genes: NZ_DS480312_1_308

14. ITP:D-glucose 6-phosphotransferase, EC 2.7.1.1, 2.7.1.2
   D-Glucose + ITP → H+ + D-glucose-6-phosphate + IDP  (cytosol)
   Genes: NZ_DS480318_1_105

15. ITP:D-fructose 6-phosphotransferase, EC 2.7.1.1, 2.7.1.2
   ITP + D-Fructose → H+ + IDP + D-fructose-6-phosphate  (cytosol)
   Genes: NZ_DS480318_1_105

16. ITP:D-mannose 6-phosphotransferase, EC 2.7.1.1, 2.7.1.2
   ITP + D-Mannose → H+ + IDP + D-mannose-6-phosphate  (cytosol)
   Genes: NZ_DS480318_1_105

17. ITP:D-glucosamine 6-phosphotransferase, EC 2.7.1.1, 2.7.1.2
   ITP + GLUM → H+ + IDP + D-Glucosamine phosphate  (cytosol)
   Genes: NZ_DS480318_1_105

18. ITP:D-hexose 6-phosphotransferase, EC 2.7.1.1, 2.7.1.2
   ITP + D-Hexose → IDP + D-Hexose 6-phosphate  (cytosol)
   Genes: NZ_DS480318_1_105

19. ITP:D-hexose 6-phosphotransferase, EC 2.7.1.1, 2.7.1.2
   ITP + Sorbitol → H+ + IDP + Sorbitol 6-phosphate  (cytosol)
   Genes: NZ_DS480318_1_105

20. ITP:D-glucose 6-phosphotransferase, EC 2.7.1.1, 2.7.1.2
   ITP + ALPHA-D-GLUCOSE → H+ + IDP + 6-O-phosphonato-alpha-D-glucopyranose  (cytosol)
   Genes: NZ_DS480318_1_105

21. alpha-D-Glucose 6-phosphate ketol-isomerase, EC 5.3.1.9
   6-O-phosphonato-alpha-D-glucopyranose ⇌ 6-O-phosphonato-beta-D-fructofuranose  (cytosol)
   Genes: NZ_DS480325_1_51

22. ITP:D-glucose 6-phosphotransferase, EC 2.7.1.1, 2.7.1.2
   beta-D-Glucose + ITP → H+ + IDP + beta-D-Glucose 6-phosphate  (cytosol)
   Genes: NZ_DS480318_1_105

23. ITP:D-fructose 6-phosphotransferase, EC 2.7.1.1, 2.7.1.2
   ITP + D-Fructose → H+ + IDP + 6-O-phosphonato-beta-D-fructofuranose  (cytosol)
   Genes: NZ_DS480318_1_105

24. ITP:D-mannose 6-phosphotransferase, EC 2.7.1.1, 2.7.1.2
   ITP + ALPHA-D-MANNOSE → H+ + IDP + D-mannose-6-phosphate  (cytosol)
   Genes: NZ_DS480318_1_105

25. ITP:D-mannose 6-phosphotransferase, EC 2.7.1.1, 2.7.1.2
   ITP + beta-D-Mannose → H+ + IDP + D-mannose-6-phosphate  (cytosol)
   Genes: NZ_DS480318_1_105

26. ITP:D-glucosamine 6-phosphotransferase, EC 2.7.1.1, 2.7.1.2
   ITP + beta-D-Glucosamine → H+ + IDP + D-Glucosamine phosphate  (cytosol)
   Genes: NZ_DS480318_1_105

27. dATP:pyruvate 2-O-phosphotransferase, EC 2.7.1.40
   H+ + Phosphoenolpyruvate + dADP → Pyruvate + dATP  (cytosol)
   Genes: NZ_DS480312_1_308

28. dATP:D-glucose 6-phosphotransferase, EC 2.7.1.1, 2.7.1.2
   D-Glucose + dATP → H+ + D-glucose-6-phosphate + dADP  (cytosol)
   Genes: NZ_DS480318_1_105

29. dATP:D-fructose 6-phosphotransferase, EC 2.7.1.1, 2.7.1.2
   D-Fructose + dATP → H+ + D-fructose-6-phosphate + dADP  (cytosol)
   Genes: NZ_DS480318_1_105

30. dATP:D-mannose 6-phosphotransferase, EC 2.7.1.1, 2.7.1.2
   dATP + D-Mannose → H+ + dADP + D-mannose-6-phosphate  (cytosol)
   Genes: NZ_DS480318_1_105

31. dATP:D-glucosamine 6-phosphotransferase, EC 2.7.1.1, 2.7.1.2
   dATP + GLUM → H+ + D-Glucosamine phosphate + dADP  (cytosol)
   Genes: NZ_DS480318_1_105

32. dATP:D-hexose 6-phosphotransferase, EC 2.7.1.1, 2.7.1.2
   dATP + D-Hexose → dADP + D-Hexose 6-phosphate  (cytosol)
   Genes: NZ_DS480318_1_105

33. dATP:D-hexose 6-phosphotransferase, EC 2.7.1.1, 2.7.1.2
   dATP + Sorbitol → H+ + dADP + Sorbitol 6-phosphate  (cytosol)
   Genes: NZ_DS480318_1_105

34. dATP:D-glucose 6-phosphotransferase, EC 2.7.1.1, 2.7.1.2
   dATP + ALPHA-D-GLUCOSE → H+ + dADP + 6-O-phosphonato-alpha-D-glucopyranose  (cytosol)
   Genes: NZ_DS480318_1_105

35. dATP:D-glucose 6-phosphotransferase, EC 2.7.1.1, 2.7.1.2
   beta-D-Glucose + dATP → H+ + dADP + beta-D-Glucose 6-phosphate  (cytosol)
   Genes: NZ_DS480318_1_105

36. dATP:D-fructose 6-phosphotransferase, EC 2.7.1.1, 2.7.1.2
   D-Fructose + dATP → H+ + dADP + 6-O-phosphonato-beta-D-fructofuranose  (cytosol)
   Genes: NZ_DS480318_1_105

37. dATP:D-mannose 6-phosphotransferase, EC 2.7.1.1, 2.7.1.2
   dATP + ALPHA-D-MANNOSE → H+ + dADP + D-mannose-6-phosphate  (cytosol)
   Genes: NZ_DS480318_1_105

38. dATP:D-mannose 6-phosphotransferase, EC 2.7.1.1, 2.7.1.2
   dATP + beta-D-Mannose → H+ + dADP + D-mannose-6-phosphate  (cytosol)
   Genes: NZ_DS480318_1_105

39. dATP:D-glucosamine 6-phosphotransferase, EC 2.7.1.1, 2.7.1.2
   dATP + beta-D-Glucosamine → H+ + D-Glucosamine phosphate + dADP  (cytosol)
   Genes: NZ_DS480318_1_105

40. dGTP:pyruvate 2-O-phosphotransferase, EC 2.7.1.40
   H+ + Phosphoenolpyruvate + dGDP → Pyruvate + dGTP  (cytosol)
   Genes: NZ_DS480312_1_308

41. NTP:pyruvate O2-phosphotransferase, EC 2.7.1.40
   H+ + Phosphoenolpyruvate + NDP → Pyruvate + NTP  (cytosol)
   Genes: NZ_DS480312_1_308

42. ATP:D-fructose 6-phosphotransferase, EC 2.7.1.1, 2.7.1.2
   ATP + D-Fructose → H+ + ADP + D-fructose-6-phosphate  (cytosol)
   Genes: NZ_DS480318_1_105

43. D-Glyceraldehyde-3-phosphate:NAD+ oxidoreductase(phosphorylating), EC 1.2.1.12
   Phosphate + NAD + Glyceraldehyde3-phosphate ⇌ H+ + NADH + 1,3-Bisphospho-D-glycerate  (cytosol)
   Genes: NZ_DS480316_1_48

44. ATP:3-phospho-D-glycerate 1-phosphotransferase, EC 2.7.2.3
   ATP + 3-Phosphoglycerate ⇌ ADP + 1,3-Bisphospho-D-glycerate  (cytosol)
   Genes: NZ_DS480316_1_49

45. ATP:D-mannose 6-phosphotransferase, EC 2.7.1.1, 2.7.1.2
   ATP + D-Mannose → H+ + ADP + D-mannose-6-phosphate  (cytosol)
   Genes: NZ_DS480318_1_105

46. ATP:propanoate phosphotransferase, EC 2.7.2.15, 2.7.2.1
   ATP + Propionate ⇌ ADP + Propionyl phosphate  (cytosol)
   Genes: NZ_DS480316_1_191

47. 2-Phospho-D-glycerate 2,3-phosphomutase, EC 5.4.2.12
   2-Phospho-D-glycerate ⇌ 3-Phosphoglycerate  (cytosol)
   Genes: NZ_DS480316_1_53

48. D-Ribulose-5-phosphate 3-epimerase, EC 5.1.3.1
   D-Ribulose5-phosphate ⇌ D-Xylulose5-phosphate  (cytosol)
   Genes: NZ_DS480319_1_47

49. ATP:beta-D-glucose 6-phosphotransferase, EC 2.7.1.1, 2.7.1.2
   beta-D-Glucose + ATP → H+ + ADP + beta-D-Glucose 6-phosphate  (cytosol)
   Genes: NZ_DS480318_1_105

50. ATP:D-glucosamine 6-phosphotransferase, EC 2.7.1.1, 2.7.1.2
   ATP + GLUM → H+ + ADP + D-Glucosamine phosphate  (cytosol)
   Genes: NZ_DS480318_1_105

51. ATP:D-hexose 6-phosphotransferase, EC 2.7.1.1, 2.7.1.2
   ATP + D-Hexose → ADP + D-Hexose 6-phosphate  (cytosol)
   Genes: NZ_DS480318_1_105

52. ATP:D-hexose 6-phosphotransferase, EC 2.7.1.1, 2.7.1.2
   ATP + Sorbitol → H+ + ADP + Sorbitol 6-phosphate  (cytosol)
   Genes: NZ_DS480318_1_105

53. 3-Mercaptolactate:NAD+ oxidoreductase, EC 1.1.1.27
   NAD + 3-Mercaptolactate ⇌ H+ + NADH + Mercaptopyruvate  (cytosol)
   Genes: NZ_DS480324_1_82

54. 3-Phospho-D-erythronate hydro-lyase, EC 4.2.1.11
   3-Phospho-D-erythronate ⇌ H2O + Phosphoenol-4-deoxy-3-tetrulosonate  (cytosol)
   Genes: NZ_DS480316_1_55 or NZ_DS480323_1_42

55. ATP:D-fructose 6-phosphotransferase, EC 2.7.1.1, 2.7.1.2
   ATP + D-Fructose → H+ + ADP + 6-O-phosphonato-beta-D-fructofuranose  (cytosol)
   Genes: NZ_DS480318_1_105

56. ATP:D-mannose 6-phosphotransferase, EC 2.7.1.1, 2.7.1.2
   ATP + ALPHA-D-MANNOSE → H+ + ADP + D-mannose-6-phosphate  (cytosol)
   Genes: NZ_DS480318_1_105

57. ATP:D-mannose 6-phosphotransferase, EC 2.7.1.1, 2.7.1.2
   ATP + beta-D-Mannose → H+ + ADP + D-mannose-6-phosphate  (cytosol)
   Genes: NZ_DS480318_1_105

58. ATP:alpha-D-glucose 6-phosphotransferase, EC 2.7.1.1, 2.7.1.2
   ATP + ALPHA-D-GLUCOSE → H+ + ADP + 6-O-phosphonato-alpha-D-glucopyranose  (cytosol)
   Genes: NZ_DS480318_1_105

59. ATP:D-glucosamine 6-phosphotransferase, EC 2.7.1.1, 2.7.1.2
   ATP + beta-D-Glucosamine → H+ + ADP + D-Glucosamine phosphate  (cytosol)
   Genes: NZ_DS480318_1_105

60. ATP:D-fructose 6-phosphotransferase, EC 2.7.1.1, 2.7.1.2
   ATP + FRUCTOSE → H+ + ADP + 6-O-phosphonato-beta-D-fructofuranose  (cytosol)
   Genes: NZ_DS480318_1_105

61. Ribulose Phosphate 3 Epimerase, EC 5.1.3.1
   L-ribulose-5-phosphate ⇌ L-Xylulose 5-phosphate  (cytosol)
   Genes: NZ_DS480319_1_47

Subsystem: Bifidobacterium shunt